1284663.3 (emmamglass/PATHGENN): Methane metabolism
Organism: Lactiplantibacillus plantarum ZJ316
5 reactions and 6 genes.
The model file names no subsystems; reactions are grouped by the subsystem or pathway that their identifiers have in BiGG, VMH, KEGG or MetaCyc, so a group may be only a fragment of its pathway.
Gene identifiers with a prefix, such as aji:C0Z10_10315, appear to be sequence matches in KEGG and can belong to other species.

- H4MPT + L-Serine ⇌ 5,10-Methylenetetrahydromethanopterin + H2O + Glycine in the cytosol. 5,10-methylenetetrahydromethanopterin:glycine hydroxymethyltransferase (EC 2.1.2.-, 2.1.2.1), encoded by aji:C0Z10_10315 or lpt:zj316_2344.
- D-arabino-6-Phospho-hex-3-ulose ⇌ D-fructose-6-phosphate in the cytosol. D-Arabino-Hex-3-Ulose-6-Phosphate Isomerase (EC 5.3.1.27), encoded by bcir:C2I06_17425.
- ATP + D-fructose-6-phosphate ⇌ D-fructose-1,6-bisphosphate + ADP + H+ in the cytosol. Phosphofructokinase (EC 2.7.1.11), encoded by lpl:lp_1898.
- Glycerone-phosphate + Glyceraldehyde3-phosphate ⇌ D-fructose-1,6-bisphosphate in the cytosol. Fructose-Bisphosphate Aldolase, Putative (EC 4.1.2.13), encoded by lpl:lp_0330.
- S-Formylglutathione + H2O ⇌ GSH + Formate + H+ in the cytosol. S-FORMYLGLUTATHIONE-HYDROLASE-RXN (EC 3.1.2.12), encoded by pgi:PG_0425.